One subsystem of Path2Models BMID000000142099, a genome-scale metabolic model of Ignavibacterium album (strain DSM 19864 / JCM 16511 / NBRC 101810 / Mat9-16): 5 reactions and 6 genes.
The model assigns no subsystems; reactions are grouped by the KEGG pathway of their KEGG reaction, so a group may be only a fragment of its pathway. Arrows are two-way because the pipeline did not curate directions.

- CoA + acetoacetyl-CoA(4-) <-> 2 acetyl-CoA(4-) in the intracellular. Acetyl-CoA:acetyl-CoA C-acetyltransferase (EC 2.3.1.16, 2.3.1.9), encoded by IALB_1572. KEGG R00238.
- H(+) + NADH(2-) + benzene + dioxygen <-> cis-1,2-dihydrobenzene-1,2-diol + NAD(+) in the intracellular. benzene,NADH:oxygene 1,2-oxidoreductase (EC 1.14.12.3), encoded by IALB_2268. KEGG R03543.
- H(+) + 2-(carboxylatomethyl)-5-oxo-2,5-dihydro-2-furoate(2-) <-> CO(2) + 5-oxo-4,5-dihydro-2-furylacetate in the intracellular. 4-Carboxymuconolactone carboxy-lyase (EC 4.1.1.44), encoded by IALB_1346. KEGG R03470.
- H(+) + acetoacetyl-CoA(4-) + NADPH <-> (S)-3-hydroxybutanoyl-CoA(4-) + NADP(+) in the intracellular. (S)-3-Hydroxybutanoyl-CoA:NADP+ oxidoreductase (EC 1.1.1.157, 1.1.1.35), encoded by IALB_1276 or IALB_1573. KEGG R01976.
- H2O + crotonoyl-CoA(4-) <-> (S)-3-hydroxybutanoyl-CoA(4-) in the intracellular. (S)-3-Hydroxybutanoyl-CoA hydro-lyase (EC 4.2.1.-, 4.2.1.116, 4.2.1.17, 4.2.1.55), encoded by IALB_2238. KEGG R03026.

Genes: IALB_1572, IALB_2268, IALB_1346, IALB_1276, IALB_1573, IALB_2238

Subsystem: Benzoate degradation